EMBL GEMs Obesumbacterium proteus DSM 2777: Aromatic Acid Breakdown
Organism: Obesumbacterium proteus DSM 2777
3 reactions and 9 genes.
The model file names no subsystems; reactions are grouped by the subsystem or pathway that their identifiers have in BiGG, VMH, KEGG or MetaCyc, so a group may be only a fragment of its pathway.

reaction | equation | compartment | EC | gene rule | PMID
HPA permease | H+ [periplasm] + 3 Hydroxyphenylacetic acid [periplasm] -> H+ [cytosol] + 3 Hydroxyphenylacetic acid [cytosol] | several | - | WP_061553381.1 or WP_061553652.1 or WP_061554422.1 | -
HPA monooxygenase | H+ + NADH + O2 + 3 Hydroxyphenylacetic acid -> H2O + NAD+ + 3-4-Dihydroxyphenylacetate | cytosol | 1.14.14.9 | WP_061554916.1 and WP_061554917.1 | -
Phenylacetic acid transport via outer membrane porin | Phenylacetic acid [extracellular space] <-> Phenylacetic acid [periplasm] | several | - | ompC or ompC or WP_061553864.1 or WP_061554549.1 or WP_061554894.1 | -

Genes: WP_061553381.1, WP_061553652.1, WP_061554422.1, WP_061554916.1, WP_061554917.1, ompC, WP_061553864.1, WP_061554549.1, WP_061554894.1